Amino sugar and nucleotide sugar metabolism in Archaeoglobus fulgidus (strain ATCC 49558 / VC-16 / DSM 4304 / JCM 9628 / NBRC 100126)
Subsystem of Path2Models BMID000000140871, a genome-scale metabolic model of Archaeoglobus fulgidus (strain ATCC 49558 / VC-16 / DSM 4304 / JCM 9628 / NBRC 100126). It holds 12 reactions and 18 genes.
The model assigns no subsystems; reactions are grouped by the KEGG pathway of their KEGG reaction, so a group may be only a fragment of its pathway. Arrows are two-way because the pipeline did not curate directions.

- H2O + UDP-D-glucose(2-) + 2 NAD(+) ⇌ 3 H(+) + 2 NADH(2-) + UDP-alpha-D-glucuronate(3-) in the intracellular. UDP-glucose:NAD+ 6-oxidoreductase (EC 1.1.1.22), encoded by AF_RS01540 or AF_RS03025 or MetaCyc_GJBC_310_MONOMER or MetaCyc_GJBC_610_MONOMER.
- H2O + GDP-4-dehydro-6-deoxy-alpha-D-mannose(2-) ⇌ GDP-alpha-D-mannose in the intracellular. GDP-mannose 4,6-hydro-lyase (GDP-4-dehydro-6-deoxy-D-mannose-forming) (EC 4.2.1.47), encoded by AF0044m.
- H(+) + GTP + alpha-D-mannose 1-phosphate(2-) ⇌ diphosphate(3-) + GDP-alpha-D-mannose in the intracellular. GTP:alpha-D-mannose-1-phosphate guanylyltransferase (EC 2.7.7.13), encoded by AF_RS05540 or MetaCyc_GJBC_1118_MONOMER.
- H(+) + GDP-alpha-D-mannose + phosphate ⇌ H(+) + GDP(2-) + alpha-D-mannose 1-phosphate(2-) in the intracellular. GDP:D-mannose-1-phosphate guanylyltransferase (EC 2.7.7.22), encoded by AF_RS05540.
- alpha-D-mannose 1-phosphate(2-) ⇌ D-mannopyranose 6-phosphate(2-) in the intracellular. D-mannose 6-phosphate 1,6-phosphomutase (EC 5.4.2.8), encoded by glmM or MetaCyc_GJBC_470_MONOMER.
- beta-D-fructofuranose 6-phosphate(2-) ⇌ D-mannopyranose 6-phosphate(2-) in the intracellular. D-mannose-6-phosphate aldose-ketose-isomerase (EC 5.3.1.8), encoded by manA or AF_RS05540 or MetaCyc_GJBC_35_MONOMER or MetaCyc_GJBC_1118_MONOMER.
- H(+) + diphosphate(3-) + CDP-D-glucose(2-) ⇌ H(+) + CTP(3-) + alpha-D-glucose 1-phosphate(2-) in the intracellular. CTP:alpha-D-glucose-1-phosphate cytidylyltransferase (EC 2.7.7.33), encoded by MetaCyc_GJBC_1166_MONOMER.
- alpha-D-glucose 6-phosphate(2-) ⇌ alpha-D-glucose 1-phosphate(2-) in the intracellular. alpha-D-Glucose 1-phosphate 1,6-phosphomutase (EC 5.4.2.10, 5.4.2.2, 5.4.2.5, 5.4.2.6, 5.4.2.8), encoded by glmM.
- UDP-D-glucose(2-) ⇌ UDP-alpha-D-galactose in the intracellular. UDP-glucose 4-epimerase (EC 5.1.3.2), encoded by AF_RS01850 or MetaCyc_GJBC_371_MONOMER or MetaCyc_GJBC_2057_MONOMER.
- beta-D-fructofuranose 6-phosphate(2-) ⇌ alpha-D-glucose 6-phosphate(2-) in the intracellular. alpha-D-Glucose 6-phosphate ketol-isomerase (EC 5.3.1.9), encoded by AF_RS07530.
- H2O + 2-ammonio-2-deoxy-D-glucopyranose 6-phosphate(1-) ⇌ NH4(+) + beta-D-fructofuranose 6-phosphate(2-) in the intracellular. D-glucosamine-6-phosphate aminohydrolase (ketol isomerizing) (EC 3.5.99.6), encoded by cobB2 or cobB1.
- L-glutamine zwitterion + beta-D-fructofuranose 6-phosphate(2-) ⇌ 2-ammonio-2-deoxy-D-glucopyranose 6-phosphate(1-) + L-glutamate in the intracellular. L-glutamine:D-fructose-6-phosphate isomerase (deaminating) (EC 2.6.1.16), encoded by cobB2 or cobB1.